Riboflavin metabolism - Curtobacterium sp. 458
KEGG pathway curb00740
Organism: Curtobacterium sp. 458 (Prokaryotes > Bacteria > Actinomycetota > Curtobacterium)
Genes are placed on KEGG's reference pathway by orthology. The organism may not use every step.
Only part of this genome's gene assignments is listed here.
Class: Metabolism > Metabolism of cofactors and vitamins

Reactions:
* 5-Amino-6-(1-D-ribitylamino)uracil + L-3,4-Dihydroxybutan-2-one 4-phosphate => 6,7-Dimethyl-8-(D-ribityl)lumazine. 5-Amino-6-(1-D-ribitylamino)uracil + L-3,4-Dihydroxybutan-2-one 4-phosphate <=> 6,7-Dimethyl-8-(D-ribityl)lumazine + 2 H2O + Orthophosphate (R04457, EC 2.5.1.78). Catalysed by 6,7-dimethyl-8-ribityllumazine synthase: ribH (QPJ90_10410).
